Gut microbiome atlas model msp_1019: Pentose phosphate pathway
Organism: Oxalobacter formigenes 1 (metagenomic species pangenome msp_1019)
12 reactions.
The model file names no subsystems; reactions are grouped by the subsystem or pathway that their identifiers have in BiGG, VMH, KEGG or MetaCyc, so a group may be only a fragment of its pathway.

1. D-Ribose 1,5-phosphomutase, EC 5.4.2.2, 5.4.2.7
   Ribose 1-phosphate ⇌ ribose-5-phosphate  (cytosol)

2. ATP:D-ribose-5-phosphate pyrophosphotransferase, EC 2.7.6.1
   ATP + ribose-5-phosphate → AMP + PRPP  (cytosol)

3. D-Ribose-5-phosphate ketol-isomerase, EC 5.3.1.6
   ribose-5-phosphate ⇌ D-Ribulose5-phosphate  (cytosol)

4. D-Ribulose-5-phosphate 3-epimerase, EC 5.1.3.1
   D-Ribulose5-phosphate ⇌ D-Xylulose5-phosphate  (cytosol)

5. D-Xylulose 5-phosphate D-glyceraldehyde-3-phosphate-lyase, EC 4.1.2.9
   Phosphate + H+ + D-Xylulose5-phosphate → H2O + Glyceraldehyde3-phosphate + Acetylphosphate  (cytosol)

6. 2-Deoxy-D-ribose-5-phosphate acetaldehyde-lyase, EC 4.1.2.4
   deoxyribose-5-phosphate ⇌ Acetaldehyde + Glyceraldehyde3-phosphate  (cytosol)

7. Sedoheptulose-7-phosphate:D-glyceraldehyde-3-phosphate, EC 2.2.1.1
   Glyceraldehyde3-phosphate + Sedoheptulose7-phosphate → ribose-5-phosphate + D-Xylulose5-phosphate  (cytosol)

8. Sedoheptulose-7-phosphate:D-glyceraldehyde-3-phosphate, EC 2.2.1.2
   Glyceraldehyde3-phosphate + Sedoheptulose7-phosphate ⇌ D-fructose-6-phosphate + D-Erythrose4-phosphate  (cytosol)

9. 2-dehydro-3-deoxy-D-gluconate-6-phosphate, EC 4.1.2.14
   2-Keto-3-deoxy-6-phosphogluconate ⇌ Pyruvate + Glyceraldehyde3-phosphate  (cytosol)

10. ATP:2-dehydro-3-deoxy-D-gluconate 6-phosphotransferase, EC 2.7.1.45
   ATP + 2-keto-3-deoxygluconate → ADP + 2-Keto-3-deoxy-6-phosphogluconate  (cytosol)

11. 2-Deoxy-D-ribose 1-phosphate 1,5-phosphomutase, EC 5.4.2.7
   deoxyribose-1-phosphate ⇌ deoxyribose-5-phosphate  (cytosol)

12. glycerate kinase, EC 2.7.1.31
   ATP + Glycerate → ADP + 2-Phospho-D-glycerate  (cytosol)